sucrose degradation in Arabidopsis thaliana
Subsystem of Arnold2014_fum2_Cntl_Loopless_Rmax (HAHerrmann/FluxSamplingCol0Fum2), a genome-scale metabolic model of Arabidopsis thaliana. It holds 3 reactions and 10 genes.

1. Suc synthase (SucS_c), EC 2.4.1.13
   Sucrose + Uridine diphosphate ⇌ UDP-Glucose + Fructose  (cytosol)
   Genes: 4*(SUS1 or SUS2 or SUS4)

2. Fructokinase (FrcK_c), EC 2.7.1.4
   ATP + Fructose → ADP + H+, proton + Fructose 6-phosphate  (cytosol)
   Genes: FLN1 or HXK2 or AT2G31390 or AT3G59480

3. Fructofuranosidase (FrcFD_c), EC 3.2.1.26
   Sucrose + H2O, water → Glucose + Fructose  (cytosol)
   Genes: CINV1 or CINV2 Closed in the default model.

Genes: 4*, SUS1, SUS2, SUS4, CINV1, CINV2, FLN1, HXK2, AT2G31390, AT3G59480